modelPP_Hemoglobin (edkerk/pcSecYeastSpecies): Transport (part 13 of 31)
Organism: Komagataella phaffii GS115
6211 reactions and 186 genes.
The model file names no subsystems; reactions are grouped by the subsystem or pathway that their identifiers have in BiGG, VMH, KEGG or MetaCyc, so a group may be only a fragment of its pathway.

- PAS_chr2-1_0454_folding [extracellular] => 13BGH_no_2_fwd_complex [cytoplasm]. 13BGH_no_2_fwd_complex_formation, no gene assigned.
- PAS_chr2-1_0456_peptide [cytoplasm] => PAS_chr2-1_0456_peptide [mitochondrion]. Importing PAS_chr2-1_0456 into m, no gene assigned.
- PAS_chr2-1_0456_subunit [mitochondrion] => PAS_chr2-1_0456_subunit [cytoplasm]. export PAS_chr2-1_0456 subunit from m, no gene assigned.
- PAS_chr2-1_0456_subunit [mitochondrion] => PAS_chr2-1_0456_subunit [cytoplasm]. export PAS_chr2-1_0456 subunit from m, no gene assigned.
- 17 H2O [cytoplasm] + 17 ATP [cytoplasm] + PAS_chr2-1_0466_translocate_3 [cytoplasm] => 17 H+ [cytoplasm] + 17 Phosphate [cytoplasm] + 17 ADP [cytoplasm] + PAS_chr2-1_0466 [endoplasmic reticulum]. PAS_chr2-1_0466_Post_translation_PSTA_sec_BIP_NEFS_complex, no gene assigned.
- H2O [cytoplasm] + PAS_chr2-1_0466_translocate_3 [cytoplasm] => PAS_chr2-1_0466 [endoplasmic reticulum] + PAS_chr2-1_0466_sp [endoplasmic reticulum]. PAS_chr2-1_0466_Signal peptidase, no gene assigned.
- PAS_chr2-1_0466_sp [endoplasmic reticulum] => PAS_chr2-1_0466_sp [cytoplasm]. PAS_chr2-1_0466_export sp to cytosol, no gene assigned.
- 8 Ubiquitin_for_Transfer [cytoplasm] + PAS_chr2-1_0466_M9_misf_G5 [endoplasmic reticulum] => 8 Ubiquitin [cytoplasm] + PAS_chr2-1_0466_M9_misf_G6 [cytoplasm]. PAS_chr2-1_0466_M9_Survaliancecplx formation of misfoled protein_Yos9p_Hrd1p_Hrd3p, no gene assigned.
- PAS_chr2-1_0466_M9_misf_G6 [cytoplasm] => 2 N-Acetyl-D-glucosamine 1-phosphate [cytoplasm] + 7 D-Mannose [endoplasmic reticulum] + PAS_chr2-1_0466_misfolding [cytoplasm]. PAS chr2-1 0466 M9 ERAD sec Dsk2p Rad23p Png1p Uba1p complex, no gene assigned.
- PAS_chr2-1_0466_M8_COP_coated [endoplasmic reticulum] => PAS_chr2-1_0466_M8_COP_coated [cytoplasm]. PAS_chr2-1_0466_M8_COPII_common_ERGLA_Sec12p_Sar1p_Sec23p_Sec24p_Erv29p COPII formation, no gene assigned.
- H2O [cytoplasm] + GTP [cytoplasm] + PAS_chr2-1_0466_M8_COP_coated [cytoplasm] => H+ [cytoplasm] + Phosphate [cytoplasm] + GDP [cytoplasm] + PAS_chr2-1_0466_M8 [Golgi]. PAS_chr2-1_0466_M8_COPII_common_ERGLA_Ypt1p_Uso1p_bug1p_Bet3p_Bet5p_Trs20p_Trs23p_Trs31p_Trs33p COPII fusion, no gene assigned.
- H2O [cytoplasm] + GTP [cytoplasm] + PAS_chr2-1_0466_M8_GNG_G4_mature [Golgi] => H+ [cytoplasm] + Phosphate [cytoplasm] + GDP [cytoplasm] + PAS_chr2-1_0466_folding [cell envelope]. PAS chr2-1 0466 M8 GNG G4 mature LDSV Arf1p Sec3p Sec5p Sec6p Sec8p Sec10p Sec15p Exo70p Exo84p Sec4p Chc1p Clc1p, no gene assigned.
- PAS_chr2-1_0466_folding [cell envelope] => pla2_2e_no_2_fwd_complex [cytoplasm]. pla2_2e_no_2_fwd_complex_formation, no gene assigned.
- PAS_chr2-1_0466_folding [cell envelope] => pla2_2_no_2_fwd_complex [cytoplasm]. pla2_2_no_2_fwd_complex_formation, no gene assigned.
- PAS_chr2-1_0466_folding [cell envelope] => TAGL_PP_no_4_fwd_complex [cytoplasm]. TAGL_PP_no_4_fwd_complex_formation, no gene assigned.
- 14 H2O [cytoplasm] + 14 ATP [cytoplasm] + PAS_chr2-1_0489_translocate_3 [cytoplasm] => 14 H+ [cytoplasm] + 14 Phosphate [cytoplasm] + 14 ADP [cytoplasm] + PAS_chr2-1_0489 [endoplasmic reticulum]. PAS_chr2-1_0489_Post_translation_PSTA_sec_BIP_NEFS_complex, no gene assigned.
- H2O [cytoplasm] + PAS_chr2-1_0489_translocate_3 [cytoplasm] => PAS_chr2-1_0489 [endoplasmic reticulum] + PAS_chr2-1_0489_sp [endoplasmic reticulum]. PAS_chr2-1_0489_Signal peptidase, no gene assigned.
- PAS_chr2-1_0489_sp [endoplasmic reticulum] => PAS_chr2-1_0489_sp [cytoplasm]. PAS_chr2-1_0489_export sp to cytosol, no gene assigned.
- 8 Ubiquitin_for_Transfer [cytoplasm] + PAS_chr2-1_0489_OG_M1_M9_misf_G5 [endoplasmic reticulum] => 8 Ubiquitin [cytoplasm] + PAS_chr2-1_0489_OG_M1_M9_misf_G6 [cytoplasm]. PAS_chr2-1_0489_OG_M1_M9_Survaliancecplx formation of misfoled protein_Yos9p_Hrd1p_Hrd3p, no gene assigned.
- PAS_chr2-1_0489_OG_M1_M9_misf_G6 [cytoplasm] => 2 N-Acetyl-D-glucosamine 1-phosphate [cytoplasm] + 8 D-Mannose [endoplasmic reticulum] + PAS_chr2-1_0489_misfolding [cytoplasm]. PAS chr2-1 0489 OG M1 M9 ERAD sec Dsk2p Rad23p Png1p Uba1p complex, no gene assigned.
- PAS_chr2-1_0489_OG_M1_M8_COP_coated [endoplasmic reticulum] => PAS_chr2-1_0489_OG_M1_M8_COP_coated [cytoplasm]. PAS_chr2-1_0489_OG_M1_M8_COPII_common_ERGLA_Sec12p_Sar1p_Sec23p_Sec24p_Erv29p COPII formation, no gene assigned.
- H2O [cytoplasm] + GTP [cytoplasm] + PAS_chr2-1_0489_OG_M1_M8_COP_coated [cytoplasm] => H+ [cytoplasm] + Phosphate [cytoplasm] + GDP [cytoplasm] + PAS_chr2-1_0489_OG_M1_M8 [Golgi]. PAS_chr2-1_0489_OG_M1_M8_COPII_common_ERGLA_Ypt1p_Uso1p_bug1p_Bet3p_Bet5p_Trs20p_Trs23p_Trs31p_Trs33p COPII fusion, no gene assigned.
- 4 H2O [cytoplasm] + 4 GTP [cytoplasm] + PAS_chr2-1_0489_OG_M1_M8_GNG_G4_GOG_G1_mature [Golgi] => 4 H+ [cytoplasm] + 4 Phosphate [cytoplasm] + 4 GDP [cytoplasm] + PAS_chr2-1_0489_folding [vacuolar membrane]. PAS_chr2-1_0489_OG_M1_M8_GNG_G4_GOG_G1_mature_Direct vacuol transit pathway_Apl6p_Aps3p_Apm3p_Apl5p_Vam3p_Clc1p_Chc1p_Arf1p_Swa2p_Vps1p, no gene assigned.
- PAS_chr2-1_0489_folding [vacuolar membrane] => INSTt2_no_1_fwd_complex [cytoplasm]. INSTt2_no_1_fwd_complex_formation, no gene assigned.
- 14 H2O [cytoplasm] + 14 ATP [cytoplasm] + PAS_chr2-1_0498_translocate_3 [cytoplasm] => 14 H+ [cytoplasm] + 14 Phosphate [cytoplasm] + 14 ADP [cytoplasm] + PAS_chr2-1_0498 [endoplasmic reticulum]. PAS_chr2-1_0498_Post_translation_PSTA_sec_BIP_NEFS_complex, no gene assigned.
- H2O [cytoplasm] + PAS_chr2-1_0498_translocate_3 [cytoplasm] => PAS_chr2-1_0498 [endoplasmic reticulum] + PAS_chr2-1_0498_sp [endoplasmic reticulum]. PAS_chr2-1_0498_Signal peptidase, no gene assigned.
- PAS_chr2-1_0498_sp [endoplasmic reticulum] => PAS_chr2-1_0498_sp [cytoplasm]. PAS_chr2-1_0498_export sp to cytosol, no gene assigned.
- 8 Ubiquitin_for_Transfer [cytoplasm] + PAS_chr2-1_0498_M9_misf_G5 [endoplasmic reticulum] => 8 Ubiquitin [cytoplasm] + PAS_chr2-1_0498_M9_misf_G6 [cytoplasm]. PAS chr2-1 0498 M9 ERADM sec Sbh1p Sss1p Ssh1p Cdc48p Ubx2p Ufd1p Npl4p complex, no gene assigned.
- PAS_chr2-1_0498_M9_misf_G6 [cytoplasm] => 2 N-Acetyl-D-glucosamine 1-phosphate [cytoplasm] + 7 D-Mannose [endoplasmic reticulum] + PAS_chr2-1_0498_misfolding [cytoplasm]. PAS chr2-1 0498 M9 ERAD sec Dsk2p Rad23p Png1p Uba1p complex, no gene assigned.
- PAS_chr2-1_0498_M8_COP_coated [endoplasmic reticulum] => PAS_chr2-1_0498_M8_COP_coated [cytoplasm]. PAS_chr2-1_0498_M8_COPII_common_ERGLA_Sec12p_Sar1p_Sec23p_Sec24p_Erv29p COPII formation, no gene assigned.
- H2O [cytoplasm] + GTP [cytoplasm] + PAS_chr2-1_0498_M8_COP_coated [cytoplasm] => H+ [cytoplasm] + Phosphate [cytoplasm] + GDP [cytoplasm] + PAS_chr2-1_0498_M8 [Golgi]. PAS_chr2-1_0498_M8_COPII_common_ERGLA_Ypt1p_Uso1p_bug1p_Bet3p_Bet5p_Trs20p_Trs23p_Trs31p_Trs33p COPII fusion, no gene assigned.
- 2 H2O [cytoplasm] + 2 GTP [cytoplasm] + PAS_chr2-1_0498_M8_GNG_G4_mature [Golgi] => 2 H+ [cytoplasm] + 2 Phosphate [cytoplasm] + 2 GDP [cytoplasm] + PAS_chr2-1_0498_M8_GNG_G4_mature_COPI_G1 [cytoplasm]. PAS chr2-1 0498 M8 GNG G4 mature GLER COPI formation Arf1p Gea2p Rer1p Erd2p Cop1p Sec26p Sec27p Sec21p Ret2p Sec28p Ret3p, no gene assigned.
- PAS_chr2-1_0498_M8_GNG_G4_mature_COPI_G1 [cytoplasm] => PAS_chr2-1_0498_mature [endoplasmic reticulum]. PAS chr2-1 0498 M8 GNG G4 mature GLER COPI uncoating and fission Rer1p Ret2p Cop1p Sec27p Sec21p Bet1p, no gene assigned.
- PAS_chr2-1_0498_mature [endoplasmic reticulum] => PAS_chr2-1_0498_folding [endoplasmic reticulum membrane]. PAS_chr2-1_0498_M8_GNG_G4_mature_GLER3_final demand, no gene assigned.
- PAS_chr2-1_0498_folding [endoplasmic reticulum membrane] => DOLK_no_1_fwd_complex [cytoplasm]. DOLK_no_1_fwd_complex_formation, no gene assigned.
- PAS_chr2-1_0500_peptide [cytoplasm] => PAS_chr2-1_0500_peptide [nucleus]. Importing PAS_chr2-1_0500 into n, no gene assigned.
- PAS_chr2-1_0500_subunit [nucleus] => PAS_chr2-1_0500_subunit [cytoplasm]. export PAS_chr2-1_0500 subunit from n, no gene assigned.
- PAS_chr2-1_0500_subunit [nucleus] => PAS_chr2-1_0500_subunit [cytoplasm]. export PAS_chr2-1_0500 subunit from n, no gene assigned.
- PAS_chr2-1_0506_peptide [cytoplasm] => PAS_chr2-1_0506_peptide [nucleus]. Importing PAS_chr2-1_0506 into n, no gene assigned.
- PAS_chr2-1_0506_subunit [nucleus] => PAS_chr2-1_0506_subunit [cytoplasm]. export PAS_chr2-1_0506 subunit from n, no gene assigned.
- PAS_chr2-1_0506_subunit [nucleus] => PAS_chr2-1_0506_subunit [cytoplasm]. export PAS_chr2-1_0506 subunit from n, no gene assigned.
- PAS_chr2-1_0512_peptide [cytoplasm] => PAS_chr2-1_0512_peptide [nucleus]. Importing PAS_chr2-1_0512 into n, no gene assigned.
- PAS_chr2-1_0512_subunit [nucleus] => PAS_chr2-1_0512_subunit [cytoplasm]. export PAS_chr2-1_0512 subunit from n, no gene assigned.
- PAS_chr2-1_0512_subunit [nucleus] => PAS_chr2-1_0512_subunit [cytoplasm]. export PAS_chr2-1_0512 subunit from n, no gene assigned.
- PAS_chr2-1_0520_peptide [cytoplasm] => PAS_chr2-1_0520_peptide [nucleus]. Importing PAS_chr2-1_0520 into n, no gene assigned.
- PAS_chr2-1_0520_subunit [nucleus] => PAS_chr2-1_0520_subunit [cytoplasm]. export PAS_chr2-1_0520 subunit from n, no gene assigned.
- PAS_chr2-1_0520_subunit [nucleus] => PAS_chr2-1_0520_subunit [cytoplasm]. export PAS_chr2-1_0520 subunit from n, no gene assigned.
- PAS_chr2-1_0530_peptide [cytoplasm] => PAS_chr2-1_0530_peptide [mitochondrion]. Importing PAS_chr2-1_0530 into m, no gene assigned.
- PAS_chr2-1_0530_subunit [mitochondrion] => PAS_chr2-1_0530_subunit [cytoplasm]. export PAS_chr2-1_0530 subunit from m, no gene assigned.
- PAS_chr2-1_0530_subunit [mitochondrion] => PAS_chr2-1_0530_subunit [cytoplasm]. export PAS_chr2-1_0530 subunit from m, no gene assigned.
- PAS_chr2-1_0545_peptide [cytoplasm] => PAS_chr2-1_0545_peptide [peroxisome]. Importing PAS_chr2-1_0545 into p, no gene assigned.
- PAS_chr2-1_0545_subunit [peroxisome] => PAS_chr2-1_0545_subunit [cytoplasm]. export PAS_chr2-1_0545 subunit from p, no gene assigned.
- PAS_chr2-1_0545_subunit [peroxisome] => PAS_chr2-1_0545_subunit [cytoplasm]. export PAS_chr2-1_0545 subunit from p, no gene assigned.
- 14 H2O [cytoplasm] + 14 ATP [cytoplasm] + PAS_chr2-1_0549_translocate_3 [cytoplasm] => 14 H+ [cytoplasm] + 14 Phosphate [cytoplasm] + 14 ADP [cytoplasm] + PAS_chr2-1_0549 [endoplasmic reticulum]. PAS_chr2-1_0549_Post_translation_PSTA_sec_BIP_NEFS_complex, no gene assigned.
- H2O [cytoplasm] + PAS_chr2-1_0549_translocate_3 [cytoplasm] => PAS_chr2-1_0549 [endoplasmic reticulum] + PAS_chr2-1_0549_sp [endoplasmic reticulum]. PAS_chr2-1_0549_Signal peptidase, no gene assigned.
- PAS_chr2-1_0549_sp [endoplasmic reticulum] => PAS_chr2-1_0549_sp [cytoplasm]. PAS_chr2-1_0549_export sp to cytosol, no gene assigned.
- 8 Ubiquitin_for_Transfer [cytoplasm] + PAS_chr2-1_0549_M9_misf_G5 [endoplasmic reticulum] => 8 Ubiquitin [cytoplasm] + PAS_chr2-1_0549_M9_misf_G6 [cytoplasm]. PAS chr2-1 0549 M9 ERADM sec Sbh1p Sss1p Ssh1p Cdc48p Ubx2p Ufd1p Npl4p complex, no gene assigned.
- PAS_chr2-1_0549_M9_misf_G6 [cytoplasm] => 2 N-Acetyl-D-glucosamine 1-phosphate [cytoplasm] + 7 D-Mannose [endoplasmic reticulum] + PAS_chr2-1_0549_misfolding [cytoplasm]. PAS chr2-1 0549 M9 ERAD sec Dsk2p Rad23p Png1p Uba1p complex, no gene assigned.
- PAS_chr2-1_0549_M8_COP_coated [endoplasmic reticulum] => PAS_chr2-1_0549_M8_COP_coated [cytoplasm]. PAS_chr2-1_0549_M8_COPII_common_ERGLA_Sec12p_Sar1p_Sec23p_Sec24p_Erv29p COPII formation, no gene assigned.
- H2O [cytoplasm] + GTP [cytoplasm] + PAS_chr2-1_0549_M8_COP_coated [cytoplasm] => H+ [cytoplasm] + Phosphate [cytoplasm] + GDP [cytoplasm] + PAS_chr2-1_0549_M8 [Golgi]. PAS_chr2-1_0549_M8_COPII_common_ERGLA_Ypt1p_Uso1p_bug1p_Bet3p_Bet5p_Trs20p_Trs23p_Trs31p_Trs33p COPII fusion, no gene assigned.
- 2 H2O [cytoplasm] + 2 GTP [cytoplasm] + PAS_chr2-1_0549_M8_GNG_G4_mature [Golgi] => 2 H+ [cytoplasm] + 2 Phosphate [cytoplasm] + 2 GDP [cytoplasm] + PAS_chr2-1_0549_M8_GNG_G4_mature_COPI_G1 [cytoplasm]. PAS chr2-1 0549 M8 GNG G4 mature GLER COPI formation Arf1p Gea2p Rer1p Erd2p Cop1p Sec26p Sec27p Sec21p Ret2p Sec28p Ret3p, no gene assigned.
- PAS_chr2-1_0549_M8_GNG_G4_mature_COPI_G1 [cytoplasm] => PAS_chr2-1_0549_mature [endoplasmic reticulum]. PAS chr2-1 0549 M8 GNG G4 mature GLER COPI uncoating and fission Rer1p Ret2p Cop1p Sec27p Sec21p Bet1p, no gene assigned.
- PAS_chr2-1_0549_mature [endoplasmic reticulum] => PAS_chr2-1_0549_folding [endoplasmic reticulum membrane]. PAS_chr2-1_0549_M8_GNG_G4_mature_GLER3_final demand, no gene assigned.
- PAS_chr2-1_0549_folding [endoplasmic reticulum membrane] => BMTer_no_11_fwd_complex [cytoplasm]. BMTer_no_11_fwd_complex_formation, no gene assigned.
- PAS_chr2-1_0549_folding [endoplasmic reticulum membrane] => DOLPGT1_no_1_fwd_complex [cytoplasm]. DOLPGT1_no_1_fwd_complex_formation, no gene assigned.
- PAS_chr2-1_0549_folding [endoplasmic reticulum membrane] => GPIMTer_no_10_fwd_complex [cytoplasm]. GPIMTer_no_10_fwd_complex_formation, no gene assigned.
- PAS_chr2-1_0549_folding [endoplasmic reticulum membrane] => H5MTer_no_10_fwd_complex [cytoplasm]. H5MTer_no_10_fwd_complex_formation, no gene assigned.
- PAS_chr2-1_0549_folding [endoplasmic reticulum membrane] => H6MTer_no_11_fwd_complex [cytoplasm]. H6MTer_no_11_fwd_complex_formation, no gene assigned.
- PAS_chr2-1_0549_folding [endoplasmic reticulum membrane] => H6MTer_no_11_rvs_complex [cytoplasm]. H6MTer_no_11_rvs_complex_formation, no gene assigned.
- PAS_chr2-1_0554_peptide [cytoplasm] => PAS_chr2-1_0554_peptide [nucleus]. Importing PAS_chr2-1_0554 into n, no gene assigned.
- PAS_chr2-1_0554_subunit [nucleus] => PAS_chr2-1_0554_subunit [cytoplasm]. export PAS_chr2-1_0554 subunit from n, no gene assigned.
- PAS_chr2-1_0554_subunit [nucleus] => PAS_chr2-1_0554_subunit [cytoplasm]. export PAS_chr2-1_0554 subunit from n, no gene assigned.
- H2O [cytoplasm] + PAS_chr2-1_0580_translocate_3 [cytoplasm] => PAS_chr2-1_0580 [endoplasmic reticulum] + PAS_chr2-1_0580_sp [endoplasmic reticulum]. PAS_chr2-1_0580 Signal peptidase, no gene assigned.
- PAS_chr2-1_0580_sp [endoplasmic reticulum] => PAS_chr2-1_0580_sp [cytoplasm]. PAS_chr2-1_0580_export sp to cytosol, no gene assigned.
- 8 Ubiquitin_for_Transfer [cytoplasm] + PAS_chr2-1_0580_M9_misf_G5 [endoplasmic reticulum] => 8 Ubiquitin [cytoplasm] + PAS_chr2-1_0580_M9_misf_G6 [cytoplasm]. PAS_chr2-1_0580_M9_Survaliancecplx formation of misfoled protein_Yos9p_Hrd1p_Hrd3p, no gene assigned.
- PAS_chr2-1_0580_M9_misf_G6 [cytoplasm] => 4 N-Acetyl-D-glucosamine 1-phosphate [cytoplasm] + 14 D-Mannose [endoplasmic reticulum] + PAS_chr2-1_0580_misfolding [cytoplasm]. PAS chr2-1 0580 M9 ERAD sec Dsk2p Rad23p Png1p Uba1p complex, no gene assigned.
- PAS_chr2-1_0580_M8_COP_coated [endoplasmic reticulum] => PAS_chr2-1_0580_M8_COP_coated [cytoplasm]. PAS_chr2-1_0580_M8_COPII_common_ERGLA_Sec12p_Sar1p_Sec23p_Sec24p_Erv29p COPII formation, no gene assigned.
- H2O [cytoplasm] + GTP [cytoplasm] + PAS_chr2-1_0580_M8_COP_coated [cytoplasm] => H+ [cytoplasm] + Phosphate [cytoplasm] + GDP [cytoplasm] + PAS_chr2-1_0580_M8 [Golgi]. PAS_chr2-1_0580_M8_COPII_common_ERGLA_Ypt1p_Uso1p_Bet3p_Bet5p_Trs20p_Trs23p_Trs31p_Trs33p COPII fusion, no gene assigned.
- 2 H2O [cytoplasm] + 2 GTP [cytoplasm] + PAS_chr2-1_0580_M8_GNG_G4_mature [Golgi] => 2 H+ [cytoplasm] + 2 Phosphate [cytoplasm] + 2 GDP [cytoplasm] + PAS_chr2-1_0580_M8_GNG_G4_mature_COPI_G1 [cytoplasm]. PAS chr2-1 0580 M8 GNG G4 mature GLER COPI formation Arf1p Gea2p Rer1p Erd2p Cop1p Sec26p Sec27p Sec21p Ret2p Sec28p Ret3p, no gene assigned.
- PAS_chr2-1_0580_M8_GNG_G4_mature_COPI_G1 [cytoplasm] => PAS_chr2-1_0580_mature [endoplasmic reticulum]. PAS chr2-1 0580 M8 GNG G4 mature GLER COPI uncoating and fission Rer1p Ret2p Cop1p Sec27p Sec21p Bet1p, no gene assigned.
- PAS_chr2-1_0649_peptide [cytoplasm] => PAS_chr2-1_0649_peptide [vacuolar membrane]. Importing PAS_chr2-1_0649 into vm, no gene assigned.
- PAS_chr2-1_0649_subunit [vacuolar membrane] => PAS_chr2-1_0649_subunit [cytoplasm]. export PAS_chr2-1_0649 subunit from vm, no gene assigned.
- PAS_chr2-1_0649_subunit [vacuolar membrane] => PAS_chr2-1_0649_subunit [cytoplasm]. export PAS_chr2-1_0649 subunit from vm, no gene assigned.
- 14 H2O [cytoplasm] + 14 ATP [cytoplasm] + PAS_chr2-1_0659_translocate_3 [cytoplasm] => 14 H+ [cytoplasm] + 14 Phosphate [cytoplasm] + 14 ADP [cytoplasm] + PAS_chr2-1_0659 [endoplasmic reticulum]. PAS_chr2-1_0659_Post_translation_PSTA_sec_BIP_NEFS_complex, no gene assigned.
- H2O [cytoplasm] + PAS_chr2-1_0659_translocate_3 [cytoplasm] => PAS_chr2-1_0659 [endoplasmic reticulum] + PAS_chr2-1_0659_sp [endoplasmic reticulum]. PAS_chr2-1_0659_Signal peptidase, no gene assigned.
- PAS_chr2-1_0659_sp [endoplasmic reticulum] => PAS_chr2-1_0659_sp [cytoplasm]. PAS_chr2-1_0659_export sp to cytosol, no gene assigned.
- 8 Ubiquitin_for_Transfer [cytoplasm] + PAS_chr2-1_0659_M9_misf_G5 [endoplasmic reticulum] => 8 Ubiquitin [cytoplasm] + PAS_chr2-1_0659_M9_misf_G6 [cytoplasm]. PAS chr2-1 0659 M9 ERADM sec Sbh1p Sss1p Ssh1p Cdc48p Ubx2p Ufd1p Npl4p complex, no gene assigned.
- PAS_chr2-1_0659_M9_misf_G6 [cytoplasm] => 2 N-Acetyl-D-glucosamine 1-phosphate [cytoplasm] + 7 D-Mannose [endoplasmic reticulum] + PAS_chr2-1_0659_misfolding [cytoplasm]. PAS chr2-1 0659 M9 ERAD sec Dsk2p Rad23p Png1p Uba1p complex, no gene assigned.
- PAS_chr2-1_0659_M8_COP_coated [endoplasmic reticulum] => PAS_chr2-1_0659_M8_COP_coated [cytoplasm]. PAS_chr2-1_0659_M8_COPII_common_ERGLA_Sec12p_Sar1p_Sec23p_Sec24p_Erv29p COPII formation, no gene assigned.
- H2O [cytoplasm] + GTP [cytoplasm] + PAS_chr2-1_0659_M8_COP_coated [cytoplasm] => H+ [cytoplasm] + Phosphate [cytoplasm] + GDP [cytoplasm] + PAS_chr2-1_0659_M8 [Golgi]. PAS_chr2-1_0659_M8_COPII_common_ERGLA_Ypt1p_Uso1p_bug1p_Bet3p_Bet5p_Trs20p_Trs23p_Trs31p_Trs33p COPII fusion, no gene assigned.
- 2 H2O [cytoplasm] + 2 GTP [cytoplasm] + PAS_chr2-1_0659_M8_GNG_G4_mature [Golgi] => 2 H+ [cytoplasm] + 2 Phosphate [cytoplasm] + 2 GDP [cytoplasm] + PAS_chr2-1_0659_M8_GNG_G4_mature_COPI_G1 [cytoplasm]. PAS chr2-1 0659 M8 GNG G4 mature GLER COPI formation Arf1p Gea2p Rer1p Erd2p Cop1p Sec26p Sec27p Sec21p Ret2p Sec28p Ret3p, no gene assigned.
- PAS_chr2-1_0659_M8_GNG_G4_mature_COPI_G1 [cytoplasm] => PAS_chr2-1_0659_mature [endoplasmic reticulum]. PAS chr2-1 0659 M8 GNG G4 mature GLER COPI uncoating and fission Rer1p Ret2p Cop1p Sec27p Sec21p Bet1p, no gene assigned.
- PAS_chr2-1_0659_mature [endoplasmic reticulum] => PAS_chr2-1_0659_folding [endoplasmic reticulum membrane]. PAS_chr2-1_0659_M8_GNG_G4_mature_GLER3_final demand, no gene assigned.
- PAS_chr2-1_0659_folding [endoplasmic reticulum membrane] => GLYt2r_no_5_fwd_complex [cytoplasm]. GLYt2r_no_5_fwd_complex_formation, no gene assigned.
- PAS_chr2-1_0659_folding [endoplasmic reticulum membrane] => GLYt2r_no_5_rvs_complex [cytoplasm]. GLYt2r_no_5_rvs_complex_formation, no gene assigned.
- PAS_chr2-1_0659_folding [endoplasmic reticulum membrane] => PROt2r_no_3_fwd_complex [cytoplasm]. PROt2r_no_3_fwd_complex_formation, no gene assigned.
- PAS_chr2-1_0659_folding [endoplasmic reticulum membrane] => PROt2r_no_3_rvs_complex [cytoplasm]. PROt2r_no_3_rvs_complex_formation, no gene assigned.
- 47 H2O [cytoplasm] + 47 ATP [cytoplasm] + PAS_chr2-1_0661_translocate_3 [cytoplasm] => 47 H+ [cytoplasm] + 47 Phosphate [cytoplasm] + 47 ADP [cytoplasm] + PAS_chr2-1_0661 [endoplasmic reticulum]. PAS_chr2-1_0661_Post_translation_PSTA_sec_BIP_NEFS_complex, no gene assigned.
- H2O [cytoplasm] + PAS_chr2-1_0661_translocate_3 [cytoplasm] => PAS_chr2-1_0661 [endoplasmic reticulum] + PAS_chr2-1_0661_sp [endoplasmic reticulum]. PAS_chr2-1_0661_Signal peptidase, no gene assigned.
- PAS_chr2-1_0661_sp [endoplasmic reticulum] => PAS_chr2-1_0661_sp [cytoplasm]. PAS_chr2-1_0661_export sp to cytosol, no gene assigned.
- 8 Ubiquitin_for_Transfer [cytoplasm] + PAS_chr2-1_0661_misf_G5 [endoplasmic reticulum] => 8 Ubiquitin [cytoplasm] + PAS_chr2-1_0661_misf_G6 [cytoplasm]. PAS_chr2-1_0661_ERADM_sec_Sbh1p_Sss1p_Ssh1p_Cdc48p_Ubx2p_Ufd1p_Npl4p_complex, no gene assigned.
- PAS_chr2-1_0661_COP_coated [endoplasmic reticulum] => PAS_chr2-1_0661_COP_coated [cytoplasm]. PAS_chr2-1_0661_COPII_common_ERGLA_Sec12p_Sar1p_Sec23p_Sec24p_Erv29p COPII formation, no gene assigned.
- H2O [cytoplasm] + GTP [cytoplasm] + PAS_chr2-1_0661_COP_coated [cytoplasm] => H+ [cytoplasm] + Phosphate [cytoplasm] + GDP [cytoplasm] + PAS_chr2-1_0661 [Golgi]. PAS_chr2-1_0661_COPII_common_ERGLA_Ypt1p_Uso1p_bug1p_Bet3p_Bet5p_Trs20p_Trs23p_Trs31p_Trs33p COPII fusion, no gene assigned.
- 2 H2O [cytoplasm] + 2 GTP [cytoplasm] + PAS_chr2-1_0661_mature [Golgi] => 2 H+ [cytoplasm] + 2 Phosphate [cytoplasm] + 2 GDP [cytoplasm] + PAS_chr2-1_0661_mature_COPI_G1 [cytoplasm]. PAS chr2-1 0661 mature GLER COPI formation Arf1p Gea2p Rer1p Erd2p Cop1p Sec26p Sec27p Sec21p Ret2p Sec28p Ret3p, no gene assigned.
- PAS_chr2-1_0661_mature_COPI_G1 [cytoplasm] => PAS_chr2-1_0661_mature [endoplasmic reticulum]. PAS chr2-1 0661 mature GLER COPI uncoating and fission Rer1p Ret2p Cop1p Sec27p Sec21p Bet1p, no gene assigned.
- PAS_chr2-1_0661_mature [endoplasmic reticulum] => PAS_chr2-1_0661_folding [endoplasmic reticulum membrane]. PAS_chr2-1_0661_mature_GLER3_final demand, no gene assigned.
- PAS_chr3_0602_folding [endoplasmic reticulum membrane] + PAS_chr2-1_0661_folding [endoplasmic reticulum membrane] => 13GS_no_4_fwd_complex [cytoplasm]. 13GS_no_4_fwd_complex_formation, no gene assigned.
- PAS_chr2-1_0668_peptide [cytoplasm] => PAS_chr2-1_0668_peptide [vacuolar membrane]. Importing PAS_chr2-1_0668 into vm, no gene assigned.
- PAS_chr2-1_0668_subunit [vacuolar membrane] => PAS_chr2-1_0668_subunit [cytoplasm]. export PAS_chr2-1_0668 subunit from vm, no gene assigned.
- PAS_chr2-1_0668_subunit [vacuolar membrane] => PAS_chr2-1_0668_subunit [cytoplasm]. export PAS_chr2-1_0668 subunit from vm, no gene assigned.
- PAS_chr2-1_0673_peptide [cytoplasm] => PAS_chr2-1_0673_peptide [mitochondrion]. Importing PAS_chr2-1_0673 into m, no gene assigned.
- PAS_chr2-1_0673_subunit [mitochondrion] => PAS_chr2-1_0673_subunit [cytoplasm]. export PAS_chr2-1_0673 subunit from m, no gene assigned.
- PAS_chr2-1_0673_subunit [mitochondrion] => PAS_chr2-1_0673_subunit [cytoplasm]. export PAS_chr2-1_0673 subunit from m, no gene assigned.
- 4 H2O [cytoplasm] + 4 ATP [cytoplasm] + PAS_chr2-1_0687_translocate_3 [cytoplasm] => 4 H+ [cytoplasm] + 4 Phosphate [cytoplasm] + 4 ADP [cytoplasm] + PAS_chr2-1_0687 [endoplasmic reticulum]. PAS_chr2-1_0687_Post_translation_PSTA_sec_BIP_NEFS_complex, no gene assigned.
- H2O [cytoplasm] + PAS_chr2-1_0687_translocate_3 [cytoplasm] => PAS_chr2-1_0687 [endoplasmic reticulum] + PAS_chr2-1_0687_sp [endoplasmic reticulum]. PAS_chr2-1_0687_Signal peptidase, no gene assigned.
- PAS_chr2-1_0687_sp [endoplasmic reticulum] => PAS_chr2-1_0687_sp [cytoplasm]. PAS_chr2-1_0687_export sp to cytosol, no gene assigned.
- 8 Ubiquitin_for_Transfer [cytoplasm] + PAS_chr2-1_0687_M9_misf_G5 [endoplasmic reticulum] => 8 Ubiquitin [cytoplasm] + PAS_chr2-1_0687_M9_misf_G6 [cytoplasm]. PAS_chr2-1_0687_M9_Survaliancecplx formation of misfoled protein_Yos9p_Hrd1p_Hrd3p, no gene assigned.
- PAS_chr2-1_0687_M9_misf_G6 [cytoplasm] => 2 N-Acetyl-D-glucosamine 1-phosphate [cytoplasm] + 7 D-Mannose [endoplasmic reticulum] + PAS_chr2-1_0687_misfolding [cytoplasm]. PAS chr2-1 0687 M9 ERAD sec Dsk2p Rad23p Png1p Uba1p complex, no gene assigned.
- PAS_chr2-1_0687_M8_COP_coated [endoplasmic reticulum] => PAS_chr2-1_0687_M8_COP_coated [cytoplasm]. PAS_chr2-1_0687_M8_COPII_common_ERGLA_Sec12p_Sar1p_Sec23p_Sec24p_Erv29p COPII formation, no gene assigned.
- H2O [cytoplasm] + GTP [cytoplasm] + PAS_chr2-1_0687_M8_COP_coated [cytoplasm] => H+ [cytoplasm] + Phosphate [cytoplasm] + GDP [cytoplasm] + PAS_chr2-1_0687_M8 [Golgi]. PAS_chr2-1_0687_M8_COPII_common_ERGLA_Ypt1p_Uso1p_bug1p_Bet3p_Bet5p_Trs20p_Trs23p_Trs31p_Trs33p COPII fusion, no gene assigned.
- H2O [cytoplasm] + GTP [cytoplasm] + PAS_chr2-1_0687_M8_GNG_G4_mature [Golgi] => H+ [cytoplasm] + Phosphate [cytoplasm] + GDP [cytoplasm] + PAS_chr2-1_0687_folding [cell envelope]. PAS chr2-1 0687 M8 GNG G4 mature LDSV Arf1p Sec3p Sec5p Sec6p Sec8p Sec10p Sec15p Exo70p Exo84p Sec4p Chc1p Clc1p, no gene assigned.
- 8 H2O [cytoplasm] + 8 ATP [cytoplasm] + PAS_chr2-1_0692_translocate_3 [cytoplasm] => 8 H+ [cytoplasm] + 8 Phosphate [cytoplasm] + 8 ADP [cytoplasm] + PAS_chr2-1_0692 [endoplasmic reticulum]. PAS_chr2-1_0692_Post_translation_PSTA_sec_BIP_NEFS_complex, no gene assigned.
- H2O [cytoplasm] + PAS_chr2-1_0692_translocate_3 [cytoplasm] => PAS_chr2-1_0692 [endoplasmic reticulum] + PAS_chr2-1_0692_sp [endoplasmic reticulum]. PAS_chr2-1_0692_Signal peptidase, no gene assigned.
- PAS_chr2-1_0692_sp [endoplasmic reticulum] => PAS_chr2-1_0692_sp [cytoplasm]. PAS_chr2-1_0692_export sp to cytosol, no gene assigned.
- 8 Ubiquitin_for_Transfer [cytoplasm] + PAS_chr2-1_0692_M9_misf_G5 [endoplasmic reticulum] => 8 Ubiquitin [cytoplasm] + PAS_chr2-1_0692_M9_misf_G6 [cytoplasm]. PAS chr2-1 0692 M9 ERADM sec Sbh1p Sss1p Ssh1p Cdc48p Ubx2p Ufd1p Npl4p complex, no gene assigned.
- PAS_chr2-1_0692_M9_misf_G6 [cytoplasm] => 2 N-Acetyl-D-glucosamine 1-phosphate [cytoplasm] + 7 D-Mannose [endoplasmic reticulum] + PAS_chr2-1_0692_misfolding [cytoplasm]. PAS chr2-1 0692 M9 ERAD sec Dsk2p Rad23p Png1p Uba1p complex, no gene assigned.
- PAS_chr2-1_0692_M8_COP_coated [endoplasmic reticulum] => PAS_chr2-1_0692_M8_COP_coated [cytoplasm]. PAS_chr2-1_0692_M8_COPII_common_ERGLA_Sec12p_Sar1p_Sec23p_Sec24p_Erv29p COPII formation, no gene assigned.
- H2O [cytoplasm] + GTP [cytoplasm] + PAS_chr2-1_0692_M8_COP_coated [cytoplasm] => H+ [cytoplasm] + Phosphate [cytoplasm] + GDP [cytoplasm] + PAS_chr2-1_0692_M8 [Golgi]. PAS_chr2-1_0692_M8_COPII_common_ERGLA_Ypt1p_Uso1p_bug1p_Bet3p_Bet5p_Trs20p_Trs23p_Trs31p_Trs33p COPII fusion, no gene assigned.
- 2 H2O [cytoplasm] + 2 GTP [cytoplasm] + PAS_chr2-1_0692_M8_GNG_G4_mature [Golgi] => 2 H+ [cytoplasm] + 2 Phosphate [cytoplasm] + 2 GDP [cytoplasm] + PAS_chr2-1_0692_M8_GNG_G4_mature_COPI_G1 [cytoplasm]. PAS chr2-1 0692 M8 GNG G4 mature GLER COPI formation Arf1p Gea2p Rer1p Erd2p Cop1p Sec26p Sec27p Sec21p Ret2p Sec28p Ret3p, no gene assigned.
- PAS_chr2-1_0692_M8_GNG_G4_mature_COPI_G1 [cytoplasm] => PAS_chr2-1_0692_mature [endoplasmic reticulum]. PAS chr2-1 0692 M8 GNG G4 mature GLER COPI uncoating and fission Rer1p Ret2p Cop1p Sec27p Sec21p Bet1p, no gene assigned.
- PAS_chr2-1_0692_mature [endoplasmic reticulum] => PAS_chr2-1_0692_folding [endoplasmic reticulum membrane]. PAS_chr2-1_0692_M8_GNG_G4_mature_GLER3_final demand, no gene assigned.
- PAS_chr2-1_0692_folding [endoplasmic reticulum membrane] => UDPGALt2g_no_1_fwd_complex [cytoplasm]. UDPGALt2g_no_1_fwd_complex_formation, no gene assigned.
- PAS_chr2-1_0694_peptide [cytoplasm] => PAS_chr2-1_0694_peptide [nucleus]. Importing PAS_chr2-1_0694 into n, no gene assigned.
- PAS_chr2-1_0694_subunit [nucleus] => PAS_chr2-1_0694_subunit [cytoplasm]. export PAS_chr2-1_0694 subunit from n, no gene assigned.
- PAS_chr2-1_0694_subunit [nucleus] => PAS_chr2-1_0694_subunit [cytoplasm]. export PAS_chr2-1_0694 subunit from n, no gene assigned.
- 6 H2O [cytoplasm] + 6 ATP [cytoplasm] + PAS_chr2-1_0695_translocate_3 [cytoplasm] => 6 H+ [cytoplasm] + 6 Phosphate [cytoplasm] + 6 ADP [cytoplasm] + PAS_chr2-1_0695 [endoplasmic reticulum]. PAS_chr2-1_0695_Post_translation_PSTA_sec_BIP_NEFS_complex, no gene assigned.
- H2O [cytoplasm] + PAS_chr2-1_0695_translocate_3 [cytoplasm] => PAS_chr2-1_0695 [endoplasmic reticulum] + PAS_chr2-1_0695_sp [endoplasmic reticulum]. PAS_chr2-1_0695_Signal peptidase, no gene assigned.
- PAS_chr2-1_0695_sp [endoplasmic reticulum] => PAS_chr2-1_0695_sp [cytoplasm]. PAS_chr2-1_0695_export sp to cytosol, no gene assigned.
- 8 Ubiquitin_for_Transfer [cytoplasm] + PAS_chr2-1_0695_M9_misf_G5 [endoplasmic reticulum] => 8 Ubiquitin [cytoplasm] + PAS_chr2-1_0695_M9_misf_G6 [cytoplasm]. PAS chr2-1 0695 M9 ERADM sec Sbh1p Sss1p Ssh1p Cdc48p Ubx2p Ufd1p Npl4p complex, no gene assigned.
- PAS_chr2-1_0695_M9_misf_G6 [cytoplasm] => 4 N-Acetyl-D-glucosamine 1-phosphate [cytoplasm] + 14 D-Mannose [endoplasmic reticulum] + PAS_chr2-1_0695_misfolding [cytoplasm]. PAS chr2-1 0695 M9 ERAD sec Dsk2p Rad23p Png1p Uba1p complex, no gene assigned.
- PAS_chr2-1_0695_M8_COP_coated [endoplasmic reticulum] => PAS_chr2-1_0695_M8_COP_coated [cytoplasm]. PAS_chr2-1_0695_M8_COPII_common_ERGLA_Sec12p_Sar1p_Sec23p_Sec24p_Erv29p COPII formation, no gene assigned.
- H2O [cytoplasm] + GTP [cytoplasm] + PAS_chr2-1_0695_M8_COP_coated [cytoplasm] => H+ [cytoplasm] + Phosphate [cytoplasm] + GDP [cytoplasm] + PAS_chr2-1_0695_M8 [Golgi]. PAS_chr2-1_0695_M8_COPII_common_ERGLA_Ypt1p_Uso1p_bug1p_Bet3p_Bet5p_Trs20p_Trs23p_Trs31p_Trs33p COPII fusion, no gene assigned.
- 2 H2O [cytoplasm] + 2 GTP [cytoplasm] + PAS_chr2-1_0695_M8_GNG_G4_mature [Golgi] => 2 H+ [cytoplasm] + 2 Phosphate [cytoplasm] + 2 GDP [cytoplasm] + PAS_chr2-1_0695_M8_GNG_G4_mature_COPI_G1 [cytoplasm]. PAS chr2-1 0695 M8 GNG G4 mature GLER COPI formation Arf1p Gea2p Rer1p Erd2p Cop1p Sec26p Sec27p Sec21p Ret2p Sec28p Ret3p, no gene assigned.
- PAS_chr2-1_0695_M8_GNG_G4_mature_COPI_G1 [cytoplasm] => PAS_chr2-1_0695_mature [endoplasmic reticulum]. PAS chr2-1 0695 M8 GNG G4 mature GLER COPI uncoating and fission Rer1p Ret2p Cop1p Sec27p Sec21p Bet1p, no gene assigned.
- PAS_chr2-1_0695_mature [endoplasmic reticulum] => PAS_chr2-1_0695_folding [endoplasmic reticulum membrane]. PAS_chr2-1_0695_M8_GNG_G4_mature_GLER3_final demand, no gene assigned.
- PAS_chr2-1_0695_folding [endoplasmic reticulum membrane] => PINOS_PP_no_1_fwd_complex [cytoplasm]. PINOS_PP_no_1_fwd_complex_formation, no gene assigned.
- PAS_chr2-1_0697_peptide [cytoplasm] => PAS_chr2-1_0697_peptide [nucleus]. Importing PAS_chr2-1_0697 into n, no gene assigned.
- PAS_chr2-1_0697_subunit [nucleus] => PAS_chr2-1_0697_subunit [cytoplasm]. export PAS_chr2-1_0697 subunit from n, no gene assigned.
- PAS_chr2-1_0697_subunit [nucleus] => PAS_chr2-1_0697_subunit [cytoplasm]. export PAS_chr2-1_0697 subunit from n, no gene assigned.
- PAS_chr2-1_0698_peptide [cytoplasm] => PAS_chr2-1_0698_peptide [mitochondrion]. Importing PAS_chr2-1_0698 into m, no gene assigned.
- PAS_chr2-1_0698_subunit [mitochondrion] => PAS_chr2-1_0698_subunit [cytoplasm]. export PAS_chr2-1_0698 subunit from m, no gene assigned.
- PAS_chr2-1_0698_subunit [mitochondrion] => PAS_chr2-1_0698_subunit [cytoplasm]. export PAS_chr2-1_0698 subunit from m, no gene assigned.
- PAS_chr2-1_0716_peptide [cytoplasm] => PAS_chr2-1_0716_peptide [mitochondrion]. Importing PAS_chr2-1_0716 into m, no gene assigned.
- PAS_chr2-1_0716_subunit [mitochondrion] => PAS_chr2-1_0716_subunit [cytoplasm]. export PAS_chr2-1_0716 subunit from m, no gene assigned.
- PAS_chr2-1_0716_subunit [mitochondrion] => PAS_chr2-1_0716_subunit [cytoplasm]. export PAS_chr2-1_0716 subunit from m, no gene assigned.
- 12 H2O [cytoplasm] + 12 ATP [cytoplasm] + PAS_chr2-1_0727_translocate_3 [cytoplasm] => 12 H+ [cytoplasm] + 12 Phosphate [cytoplasm] + 12 ADP [cytoplasm] + PAS_chr2-1_0727 [endoplasmic reticulum]. PAS_chr2-1_0727_Post_translation_PSTA_sec_BIP_NEFS_complex, no gene assigned.
- H2O [cytoplasm] + PAS_chr2-1_0727_translocate_3 [cytoplasm] => PAS_chr2-1_0727 [endoplasmic reticulum] + PAS_chr2-1_0727_sp [endoplasmic reticulum]. PAS_chr2-1_0727_Signal peptidase, no gene assigned.
- PAS_chr2-1_0727_sp [endoplasmic reticulum] => PAS_chr2-1_0727_sp [cytoplasm]. PAS_chr2-1_0727_export sp to cytosol, no gene assigned.
- 8 Ubiquitin_for_Transfer [cytoplasm] + PAS_chr2-1_0727_M9_misf_G5 [endoplasmic reticulum] => 8 Ubiquitin [cytoplasm] + PAS_chr2-1_0727_M9_misf_G6 [cytoplasm]. PAS chr2-1 0727 M9 ERADM sec Sbh1p Sss1p Ssh1p Cdc48p Ubx2p Ufd1p Npl4p complex, no gene assigned.
- PAS_chr2-1_0727_M9_misf_G6 [cytoplasm] => 6 N-Acetyl-D-glucosamine 1-phosphate [cytoplasm] + 21 D-Mannose [endoplasmic reticulum] + PAS_chr2-1_0727_misfolding [cytoplasm]. PAS chr2-1 0727 M9 ERAD sec Dsk2p Rad23p Png1p Uba1p complex, no gene assigned.
- PAS_chr2-1_0727_M8_COP_coated [endoplasmic reticulum] => PAS_chr2-1_0727_M8_COP_coated [cytoplasm]. PAS_chr2-1_0727_M8_COPII_common_ERGLA_Sec12p_Sar1p_Sec23p_Sec24p_Erv29p COPII formation, no gene assigned.
- H2O [cytoplasm] + GTP [cytoplasm] + PAS_chr2-1_0727_M8_COP_coated [cytoplasm] => H+ [cytoplasm] + Phosphate [cytoplasm] + GDP [cytoplasm] + PAS_chr2-1_0727_M8 [Golgi]. PAS_chr2-1_0727_M8_COPII_common_ERGLA_Ypt1p_Uso1p_bug1p_Bet3p_Bet5p_Trs20p_Trs23p_Trs31p_Trs33p COPII fusion, no gene assigned.
- 2 H2O [cytoplasm] + 2 GTP [cytoplasm] + PAS_chr2-1_0727_M8_GNG_G4_mature [Golgi] => 2 H+ [cytoplasm] + 2 Phosphate [cytoplasm] + 2 GDP [cytoplasm] + PAS_chr2-1_0727_M8_GNG_G4_mature_COPI_G1 [cytoplasm]. PAS chr2-1 0727 M8 GNG G4 mature GLER COPI formation Arf1p Gea2p Rer1p Erd2p Cop1p Sec26p Sec27p Sec21p Ret2p Sec28p Ret3p, no gene assigned.
- PAS_chr2-1_0727_M8_GNG_G4_mature_COPI_G1 [cytoplasm] => PAS_chr2-1_0727_mature [endoplasmic reticulum]. PAS chr2-1 0727 M8 GNG G4 mature GLER COPI uncoating and fission Rer1p Ret2p Cop1p Sec27p Sec21p Bet1p, no gene assigned.
- PAS_chr2-1_0727_mature [endoplasmic reticulum] => PAS_chr2-1_0727_folding [endoplasmic reticulum membrane]. PAS_chr2-1_0727_M8_GNG_G4_mature_GLER3_final demand, no gene assigned.
- PAS_chr2-1_0727_folding [endoplasmic reticulum membrane] => GLCNACPT_no_1_fwd_complex [cytoplasm]. GLCNACPT_no_1_fwd_complex_formation, no gene assigned.
- 26 H2O [cytoplasm] + 26 ATP [cytoplasm] + PAS_chr2-1_0739_translocate_3 [cytoplasm] => 26 H+ [cytoplasm] + 26 Phosphate [cytoplasm] + 26 ADP [cytoplasm] + PAS_chr2-1_0739 [endoplasmic reticulum]. PAS_chr2-1_0739_Post_translation_PSTA_sec_BIP_NEFS_complex, no gene assigned.
- H2O [cytoplasm] + PAS_chr2-1_0739_translocate_3 [cytoplasm] => PAS_chr2-1_0739 [endoplasmic reticulum] + PAS_chr2-1_0739_sp [endoplasmic reticulum]. PAS_chr2-1_0739_Signal peptidase, no gene assigned.
- PAS_chr2-1_0739_sp [endoplasmic reticulum] => PAS_chr2-1_0739_sp [cytoplasm]. PAS_chr2-1_0739_export sp to cytosol, no gene assigned.
- 8 Ubiquitin_for_Transfer [cytoplasm] + PAS_chr2-1_0739_M9_misf_G5 [endoplasmic reticulum] => 8 Ubiquitin [cytoplasm] + PAS_chr2-1_0739_M9_misf_G6 [cytoplasm]. PAS_chr2-1_0739_M9_Survaliancecplx formation of misfoled protein_Yos9p_Hrd1p_Hrd3p, no gene assigned.
- PAS_chr2-1_0739_M9_misf_G6 [cytoplasm] => 8 N-Acetyl-D-glucosamine 1-phosphate [cytoplasm] + 28 D-Mannose [endoplasmic reticulum] + PAS_chr2-1_0739_misfolding [cytoplasm]. PAS chr2-1 0739 M9 ERAD sec Dsk2p Rad23p Png1p Uba1p complex, no gene assigned.
- PAS_chr2-1_0739_M8_COP_coated [endoplasmic reticulum] => PAS_chr2-1_0739_M8_COP_coated [cytoplasm]. PAS_chr2-1_0739_M8_COPII_common_ERGLA_Sec12p_Sar1p_Sec23p_Sec24p_Erv29p COPII formation, no gene assigned.
- H2O [cytoplasm] + GTP [cytoplasm] + PAS_chr2-1_0739_M8_COP_coated [cytoplasm] => H+ [cytoplasm] + Phosphate [cytoplasm] + GDP [cytoplasm] + PAS_chr2-1_0739_M8 [Golgi]. PAS_chr2-1_0739_M8_COPII_common_ERGLA_Ypt1p_Uso1p_Bet3p_Bet5p_Trs20p_Trs23p_Trs31p_Trs33p COPII fusion, no gene assigned.
- PAS_chr2-1_0739_M8_GNG_G4_mature [Golgi] => PAS_chr2-1_0739_folding [cytoplasm]. PAS chr2-1 0739 M8 GNG G4 mature transportFromGolgiToOthercompartment, no gene assigned.
- 2 H2O [cytoplasm] + 2 ATP [cytoplasm] + PAS_chr2-1_0751_translocate_3 [cytoplasm] => 2 H+ [cytoplasm] + 2 Phosphate [cytoplasm] + 2 ADP [cytoplasm] + PAS_chr2-1_0751 [endoplasmic reticulum]. PAS_chr2-1_0751_Post_translation_PSTA_sec_BIP_NEFS_complex, no gene assigned.
- H2O [cytoplasm] + PAS_chr2-1_0751_translocate_3 [cytoplasm] => PAS_chr2-1_0751 [endoplasmic reticulum] + PAS_chr2-1_0751_sp [endoplasmic reticulum]. PAS_chr2-1_0751_Signal peptidase, no gene assigned.
- PAS_chr2-1_0751_sp [endoplasmic reticulum] => PAS_chr2-1_0751_sp [cytoplasm]. PAS_chr2-1_0751_export sp to cytosol, no gene assigned.
- 8 Ubiquitin_for_Transfer [cytoplasm] + PAS_chr2-1_0751_M9_misf_G5 [endoplasmic reticulum] => 8 Ubiquitin [cytoplasm] + PAS_chr2-1_0751_M9_misf_G6 [cytoplasm]. PAS_chr2-1_0751_M9_Survaliancecplx formation of misfoled protein_Yos9p_Hrd1p_Hrd3p, no gene assigned.
- PAS_chr2-1_0751_M9_misf_G6 [cytoplasm] => 2 N-Acetyl-D-glucosamine 1-phosphate [cytoplasm] + 7 D-Mannose [endoplasmic reticulum] + PAS_chr2-1_0751_misfolding [cytoplasm]. PAS chr2-1 0751 M9 ERAD sec Dsk2p Rad23p Png1p Uba1p complex, no gene assigned.
- PAS_chr2-1_0751_M8_COP_coated [endoplasmic reticulum] => PAS_chr2-1_0751_M8_COP_coated [cytoplasm]. PAS_chr2-1_0751_M8_COPII_common_ERGLA_Sec12p_Sar1p_Sec23p_Sec24p_Erv29p COPII formation, no gene assigned.
- H2O [cytoplasm] + GTP [cytoplasm] + PAS_chr2-1_0751_M8_COP_coated [cytoplasm] => H+ [cytoplasm] + Phosphate [cytoplasm] + GDP [cytoplasm] + PAS_chr2-1_0751_M8 [Golgi]. PAS_chr2-1_0751_M8_COPII_common_ERGLA_Ypt1p_Uso1p_bug1p_Bet3p_Bet5p_Trs20p_Trs23p_Trs31p_Trs33p COPII fusion, no gene assigned.
- PAS_chr2-1_0751_M8_GNG_G4_mature [Golgi] => PAS_chr2-1_0751_folding [mitochondrion]. PAS chr2-1 0751 M8 GNG G4 mature transportFromGolgiToOthercompartment, no gene assigned.
- H2O [cytoplasm] + PAS_chr2-1_0753_translocate_3 [cytoplasm] => PAS_chr2-1_0753 [endoplasmic reticulum] + PAS_chr2-1_0753_sp [endoplasmic reticulum]. PAS_chr2-1_0753 Signal peptidase, no gene assigned.
- PAS_chr2-1_0753_sp [endoplasmic reticulum] => PAS_chr2-1_0753_sp [cytoplasm]. PAS_chr2-1_0753_export sp to cytosol, no gene assigned.
- 8 Ubiquitin_for_Transfer [cytoplasm] + PAS_chr2-1_0753_DSB_M9_misf_G5 [endoplasmic reticulum] => 8 Ubiquitin [cytoplasm] + PAS_chr2-1_0753_DSB_M9_misf_G6 [cytoplasm]. PAS chr2-1 0753 DSB M9 ERADM sec Sbh1p Sss1p Ssh1p Cdc48p Ubx2p Ufd1p Npl4p complex, no gene assigned.
- PAS_chr2-1_0753_DSB_M9_misf_G6 [cytoplasm] => 4 N-Acetyl-D-glucosamine 1-phosphate [cytoplasm] + 14 D-Mannose [endoplasmic reticulum] + PAS_chr2-1_0753_misfolding [cytoplasm]. PAS chr2-1 0753 DSB M9 ERAD sec Dsk2p Rad23p Png1p Uba1p complex, no gene assigned.